# Membrane-associated phosphatidylinositol transfer protein 2 (gene PITPNM2, UniProt Q9BZ72, HMDBP07337, locus 12q24.31); also called NIR-3, PITPnm 2, Phosphatidylinositol transfer protein, membrane-associated 2, Pyk2 N-terminal domain-interacting receptor 3 (part 2 of 10)

Organism: Homo sapiens

## Associated metabolites
PC(20:0/22:5(4Z,7Z,10Z,13Z,16Z)); PC(20:0/22:5(7Z,10Z,13Z,16Z,19Z)); PC(20:0/22:6(4Z,7Z,10Z,13Z,16Z,19Z)); PC(20:0/24:0); PC(20:0/24:1(15Z)); PC(20:0/P-16:0); PC(20:0/P-18:0); PC(20:0/P-18:1(11Z)); PC(20:0/P-18:1(9Z)); PC(20:1(11Z)/14:0); PC(20:1(11Z)/14:1(9Z)); PC(20:1(11Z)/15:0); PC(20:1(11Z)/16:0); PC(20:1(11Z)/16:1(9Z)); PC(20:1(11Z)/18:0); PC(20:1(11Z)/18:1(11Z)); PC(20:1(11Z)/18:1(9Z)); PC(20:1(11Z)/18:2(9Z,12Z)); PC(20:1(11Z)/18:3(6Z,9Z,12Z)); PC(20:1(11Z)/18:3(9Z,12Z,15Z)); PC(20:1(11Z)/18:4(6Z,9Z,12Z,15Z)); PC(20:1(11Z)/20:0); PC(20:1(11Z)/20:1(11Z)); PC(20:1(11Z)/20:2(11Z,14Z)); PC(20:1(11Z)/20:3(5Z,8Z,11Z)); PC(20:1(11Z)/20:3(8Z,11Z,14Z)); PC(20:1(11Z)/20:4(5Z,8Z,11Z,14Z)); PC(20:1(11Z)/20:4(8Z,11Z,14Z,17Z)); PC(20:1(11Z)/20:5(5Z,8Z,11Z,14Z,17Z)); PC(20:1(11Z)/22:0); PC(20:1(11Z)/22:1(13Z)); PC(20:1(11Z)/22:2(13Z,16Z)); PC(20:1(11Z)/22:4(7Z,10Z,13Z,16Z)); PC(20:1(11Z)/22:5(4Z,7Z,10Z,13Z,16Z)); PC(20:1(11Z)/22:5(7Z,10Z,13Z,16Z,19Z)); PC(20:1(11Z)/22:6(4Z,7Z,10Z,13Z,16Z,19Z)); PC(20:1(11Z)/24:0); PC(20:1(11Z)/24:1(15Z)); PC(20:1(11Z)/P-16:0); PC(20:1(11Z)/P-18:0); PC(20:1(11Z)/P-18:1(11Z)); PC(20:1(11Z)/P-18:1(9Z)); PC(20:2(11Z,14Z)/14:0); PC(20:2(11Z,14Z)/14:1(9Z)); PC(20:2(11Z,14Z)/15:0); PC(20:2(11Z,14Z)/16:0); PC(20:2(11Z,14Z)/16:1(9Z)); PC(20:2(11Z,14Z)/18:0); PC(20:2(11Z,14Z)/18:1(11Z)); PC(20:2(11Z,14Z)/18:1(9Z)); PC(20:2(11Z,14Z)/18:2(9Z,12Z)); PC(20:2(11Z,14Z)/18:3(6Z,9Z,12Z)); PC(20:2(11Z,14Z)/18:3(9Z,12Z,15Z)); PC(20:2(11Z,14Z)/18:4(6Z,9Z,12Z,15Z)); PC(20:2(11Z,14Z)/20:0); PC(20:2(11Z,14Z)/20:1(11Z)); PC(20:2(11Z,14Z)/20:2(11Z,14Z)); PC(20:2(11Z,14Z)/20:3(5Z,8Z,11Z)); PC(20:2(11Z,14Z)/20:3(8Z,11Z,14Z)); PC(20:2(11Z,14Z)/20:4(5Z,8Z,11Z,14Z)); PC(20:2(11Z,14Z)/20:4(8Z,11Z,14Z,17Z)); PC(20:2(11Z,14Z)/20:5(5Z,8Z,11Z,14Z,17Z)); PC(20:2(11Z,14Z)/22:0); PC(20:2(11Z,14Z)/22:1(13Z)); PC(20:2(11Z,14Z)/22:2(13Z,16Z)); PC(20:2(11Z,14Z)/22:4(7Z,10Z,13Z,16Z)); PC(20:2(11Z,14Z)/22:5(4Z,7Z,10Z,13Z,16Z)); PC(20:2(11Z,14Z)/22:5(7Z,10Z,13Z,16Z,19Z)); PC(20:2(11Z,14Z)/22:6(4Z,7Z,10Z,13Z,16Z,19Z)); PC(20:2(11Z,14Z)/24:0); PC(20:2(11Z,14Z)/24:1(15Z)); PC(20:2(11Z,14Z)/P-16:0); PC(20:2(11Z,14Z)/P-18:0); PC(20:2(11Z,14Z)/P-18:1(11Z)); PC(20:2(11Z,14Z)/P-18:1(9Z)); PC(20:3(5Z,8Z,11Z)/14:0); PC(20:3(5Z,8Z,11Z)/14:1(9Z)); PC(20:3(5Z,8Z,11Z)/15:0); PC(20:3(5Z,8Z,11Z)/16:0); PC(20:3(5Z,8Z,11Z)/16:1(9Z)); PC(20:3(5Z,8Z,11Z)/18:0); PC(20:3(5Z,8Z,11Z)/18:1(11Z)); PC(20:3(5Z,8Z,11Z)/18:1(9Z)); PC(20:3(5Z,8Z,11Z)/18:2(9Z,12Z)); PC(20:3(5Z,8Z,11Z)/18:3(6Z,9Z,12Z)); PC(20:3(5Z,8Z,11Z)/18:3(9Z,12Z,15Z)); PC(20:3(5Z,8Z,11Z)/18:4(6Z,9Z,12Z,15Z)); PC(20:3(5Z,8Z,11Z)/20:0); PC(20:3(5Z,8Z,11Z)/20:1(11Z)); PC(20:3(5Z,8Z,11Z)/20:2(11Z,14Z)); PC(20:3(5Z,8Z,11Z)/20:3(5Z,8Z,11Z)); PC(20:3(5Z,8Z,11Z)/20:3(8Z,11Z,14Z)); PC(20:3(5Z,8Z,11Z)/20:4(5Z,8Z,11Z,14Z)); PC(20:3(5Z,8Z,11Z)/20:4(8Z,11Z,14Z,17Z)); PC(20:3(5Z,8Z,11Z)/20:5(5Z,8Z,11Z,14Z,17Z)); PC(20:3(5Z,8Z,11Z)/22:0); PC(20:3(5Z,8Z,11Z)/22:1(13Z)); PC(20:3(5Z,8Z,11Z)/22:2(13Z,16Z)); PC(20:3(5Z,8Z,11Z)/22:4(7Z,10Z,13Z,16Z)); PC(20:3(5Z,8Z,11Z)/22:5(4Z,7Z,10Z,13Z,16Z)); PC(20:3(5Z,8Z,11Z)/22:5(7Z,10Z,13Z,16Z,19Z)); PC(20:3(5Z,8Z,11Z)/22:6(4Z,7Z,10Z,13Z,16Z,19Z)); PC(20:3(5Z,8Z,11Z)/24:0); PC(20:3(5Z,8Z,11Z)/24:1(15Z)); PC(20:3(5Z,8Z,11Z)/P-16:0); PC(20:3(5Z,8Z,11Z)/P-18:0); PC(20:3(5Z,8Z,11Z)/P-18:1(11Z)); PC(20:3(5Z,8Z,11Z)/P-18:1(9Z)); PC(20:3(8Z,11Z,14Z)/14:0); PC(20:3(8Z,11Z,14Z)/14:1(9Z)); PC(20:3(8Z,11Z,14Z)/15:0); PC(20:3(8Z,11Z,14Z)/16:0); PC(20:3(8Z,11Z,14Z)/16:1(9Z)); PC(20:3(8Z,11Z,14Z)/18:0); PC(20:3(8Z,11Z,14Z)/18:1(11Z)); PC(20:3(8Z,11Z,14Z)/18:1(9Z)); PC(20:3(8Z,11Z,14Z)/18:2(9Z,12Z)); PC(20:3(8Z,11Z,14Z)/18:3(6Z,9Z,12Z)); PC(20:3(8Z,11Z,14Z)/18:3(9Z,12Z,15Z)); PC(20:3(8Z,11Z,14Z)/18:4(6Z,9Z,12Z,15Z)); PC(20:3(8Z,11Z,14Z)/20:0); PC(20:3(8Z,11Z,14Z)/20:2(11Z,14Z)); PC(20:3(8Z,11Z,14Z)/20:3(5Z,8Z,11Z)); PC(20:3(8Z,11Z,14Z)/20:3(8Z,11Z,14Z)); PC(20:3(8Z,11Z,14Z)/20:4(5Z,8Z,11Z,14Z)); PC(20:3(8Z,11Z,14Z)/20:4(8Z,11Z,14Z,17Z)); PC(20:3(8Z,11Z,14Z)/20:5(5Z,8Z,11Z,14Z,17Z)); PC(20:3(8Z,11Z,14Z)/22:0); PC(20:3(8Z,11Z,14Z)/22:1(13Z)); PC(20:3(8Z,11Z,14Z)/22:2(13Z,16Z)); PC(20:3(8Z,11Z,14Z)/22:4(7Z,10Z,13Z,16Z)); PC(20:3(8Z,11Z,14Z)/22:5(4Z,7Z,10Z,13Z,16Z)); PC(20:3(8Z,11Z,14Z)/22:5(7Z,10Z,13Z,16Z,19Z)); PC(20:3(8Z,11Z,14Z)/22:6(4Z,7Z,10Z,13Z,16Z,19Z)); PC(20:3(8Z,11Z,14Z)/24:0); PC(20:3(8Z,11Z,14Z)/24:1(15Z)); PC(20:3(8Z,11Z,14Z)/P-16:0); PC(20:3(8Z,11Z,14Z)/P-18:0); PC(20:3(8Z,11Z,14Z)/P-18:1(11Z)); PC(20:3(8Z,11Z,14Z)/P-18:1(9Z)); PC(20:4(5Z,8Z,11Z,14Z)/14:0); PC(20:4(5Z,8Z,11Z,14Z)/14:1(9Z)); PC(20:4(5Z,8Z,11Z,14Z)/15:0); PC(20:4(5Z,8Z,11Z,14Z)/16:0); PC(20:4(5Z,8Z,11Z,14Z)/16:1(9Z)); PC(20:4(5Z,8Z,11Z,14Z)/18:0); PC(20:4(5Z,8Z,11Z,14Z)/18:1(11Z)); PC(20:4(5Z,8Z,11Z,14Z)/18:1(9Z)); PC(20:4(5Z,8Z,11Z,14Z)/18:2(9Z,12Z)); PC(20:4(5Z,8Z,11Z,14Z)/18:3(6Z,9Z,12Z)); PC(20:4(5Z,8Z,11Z,14Z)/18:3(9Z,12Z,15Z)); PC(20:4(5Z,8Z,11Z,14Z)/18:4(6Z,9Z,12Z,15Z)); PC(20:4(5Z,8Z,11Z,14Z)/20:0); PC(20:4(5Z,8Z,11Z,14Z)/20:1(11Z)); PC(20:4(5Z,8Z,11Z,14Z)/20:2(11Z,14Z)); PC(20:4(5Z,8Z,11Z,14Z)/20:3(5Z,8Z,11Z)); PC(20:4(5Z,8Z,11Z,14Z)/20:3(8Z,11Z,14Z)); PC(20:4(5Z,8Z,11Z,14Z)/20:4(5Z,8Z,11Z,14Z)); PC(20:4(5Z,8Z,11Z,14Z)/20:4(8Z,11Z,14Z,17Z)); PC(20:4(5Z,8Z,11Z,14Z)/20:5(5Z,8Z,11Z,14Z,17Z)); PC(20:4(5Z,8Z,11Z,14Z)/22:0); PC(20:4(5Z,8Z,11Z,14Z)/22:1(13Z)); PC(20:4(5Z,8Z,11Z,14Z)/22:2(13Z,16Z)); PC(20:4(5Z,8Z,11Z,14Z)/22:4(7Z,10Z,13Z,16Z)); PC(20:4(5Z,8Z,11Z,14Z)/22:5(4Z,7Z,10Z,13Z,16Z)); PC(20:4(5Z,8Z,11Z,14Z)/22:5(7Z,10Z,13Z,16Z,19Z)); PC(20:4(5Z,8Z,11Z,14Z)/22:6(4Z,7Z,10Z,13Z,16Z,19Z)); PC(20:4(5Z,8Z,11Z,14Z)/24:0); PC(20:4(5Z,8Z,11Z,14Z)/24:1(15Z)); PC(20:4(5Z,8Z,11Z,14Z)/P-16:0); PC(20:4(5Z,8Z,11Z,14Z)/P-18:0); PC(20:4(5Z,8Z,11Z,14Z)/P-18:1(11Z)); PC(20:4(5Z,8Z,11Z,14Z)/P-18:1(9Z)); PC(20:4(8Z,11Z,14Z,17Z)/14:0); PC(20:4(8Z,11Z,14Z,17Z)/14:1(9Z)); PC(20:4(8Z,11Z,14Z,17Z)/15:0); PC(20:4(8Z,11Z,14Z,17Z)/16:0); PC(20:4(8Z,11Z,14Z,17Z)/16:1(9Z)); PC(20:4(8Z,11Z,14Z,17Z)/18:0); PC(20:4(8Z,11Z,14Z,17Z)/18:1(11Z)); PC(20:4(8Z,11Z,14Z,17Z)/18:1(9Z)); PC(20:4(8Z,11Z,14Z,17Z)/18:2(9Z,12Z)); PC(20:4(8Z,11Z,14Z,17Z)/18:3(6Z,9Z,12Z)); PC(20:4(8Z,11Z,14Z,17Z)/18:3(9Z,12Z,15Z)); PC(20:4(8Z,11Z,14Z,17Z)/18:4(6Z,9Z,12Z,15Z)); PC(20:4(8Z,11Z,14Z,17Z)/20:0); PC(20:4(8Z,11Z,14Z,17Z)/20:1(11Z)); PC(20:4(8Z,11Z,14Z,17Z)/20:2(11Z,14Z)); PC(20:4(8Z,11Z,14Z,17Z)/20:3(5Z,8Z,11Z)); PC(20:4(8Z,11Z,14Z,17Z)/20:3(8Z,11Z,14Z)); PC(20:4(8Z,11Z,14Z,17Z)/20:4(5Z,8Z,11Z,14Z)); PC(20:4(8Z,11Z,14Z,17Z)/20:4(8Z,11Z,14Z,17Z)); PC(20:4(8Z,11Z,14Z,17Z)/20:5(5Z,8Z,11Z,14Z,17Z)); PC(20:4(8Z,11Z,14Z,17Z)/22:0); PC(20:4(8Z,11Z,14Z,17Z)/22:1(13Z)); PC(20:4(8Z,11Z,14Z,17Z)/22:2(13Z,16Z)); PC(20:4(8Z,11Z,14Z,17Z)/22:4(7Z,10Z,13Z,16Z)); PC(20:4(8Z,11Z,14Z,17Z)/22:5(4Z,7Z,10Z,13Z,16Z)); PC(20:4(8Z,11Z,14Z,17Z)/22:5(7Z,10Z,13Z,16Z,19Z)); PC(20:4(8Z,11Z,14Z,17Z)/22:6(4Z,7Z,10Z,13Z,16Z,19Z)); PC(20:4(8Z,11Z,14Z,17Z)/24:0); PC(20:4(8Z,11Z,14Z,17Z)/24:1(15Z)); PC(20:4(8Z,11Z,14Z,17Z)/P-16:0); PC(20:4(8Z,11Z,14Z,17Z)/P-18:0); PC(20:4(8Z,11Z,14Z,17Z)/P-18:1(11Z)); PC(20:4(8Z,11Z,14Z,17Z)/P-18:1(9Z)); PC(20:5(5Z,8Z,11Z,14Z,17Z)/14:0); PC(20:5(5Z,8Z,11Z,14Z,17Z)/14:1(9Z)); PC(20:5(5Z,8Z,11Z,14Z,17Z)/15:0); PC(20:5(5Z,8Z,11Z,14Z,17Z)/16:0); PC(20:5(5Z,8Z,11Z,14Z,17Z)/16:1(9Z)); PC(20:5(5Z,8Z,11Z,14Z,17Z)/18:0); PC(20:5(5Z,8Z,11Z,14Z,17Z)/18:1(11Z)); PC(20:5(5Z,8Z,11Z,14Z,17Z)/18:1(9Z)); PC(20:5(5Z,8Z,11Z,14Z,17Z)/18:2(9Z,12Z)); PC(20:5(5Z,8Z,11Z,14Z,17Z)/18:3(6Z,9Z,12Z)); PC(20:5(5Z,8Z,11Z,14Z,17Z)/18:3(9Z,12Z,15Z)); PC(20:5(5Z,8Z,11Z,14Z,17Z)/18:4(6Z,9Z,12Z,15Z)); PC(20:5(5Z,8Z,11Z,14Z,17Z)/20:0); PC(20:5(5Z,8Z,11Z,14Z,17Z)/20:1(11Z)); PC(20:5(5Z,8Z,11Z,14Z,17Z)/20:2(11Z,14Z)); PC(20:5(5Z,8Z,11Z,14Z,17Z)/20:3(5Z,8Z,11Z)); PC(20:5(5Z,8Z,11Z,14Z,17Z)/20:3(8Z,11Z,14Z)); PC(20:5(5Z,8Z,11Z,14Z,17Z)/20:4(5Z,8Z,11Z,14Z)); PC(20:5(5Z,8Z,11Z,14Z,17Z)/20:4(8Z,11Z,14Z,17Z)); PC(20:5(5Z,8Z,11Z,14Z,17Z)/20:5(5Z,8Z,11Z,14Z,17Z)); PC(20:5(5Z,8Z,11Z,14Z,17Z)/22:0); PC(20:5(5Z,8Z,11Z,14Z,17Z)/22:1(13Z)); PC(20:5(5Z,8Z,11Z,14Z,17Z)/22:2(13Z,16Z)); PC(20:5(5Z,8Z,11Z,14Z,17Z)/22:4(7Z,10Z,13Z,16Z)); PC(20:5(5Z,8Z,11Z,14Z,17Z)/22:5(4Z,7Z,10Z,13Z,16Z)); PC(20:5(5Z,8Z,11Z,14Z,17Z)/22:5(7Z,10Z,13Z,16Z,19Z)); PC(20:5(5Z,8Z,11Z,14Z,17Z)/22:6(4Z,7Z,10Z,13Z,16Z,19Z)); PC(20:5(5Z,8Z,11Z,14Z,17Z)/24:0); PC(20:5(5Z,8Z,11Z,14Z,17Z)/24:1(15Z)); PC(20:5(5Z,8Z,11Z,14Z,17Z)/P-16:0); PC(20:5(5Z,8Z,11Z,14Z,17Z)/P-18:0); PC(20:5(5Z,8Z,11Z,14Z,17Z)/P-18:1(11Z)); PC(20:5(5Z,8Z,11Z,14Z,17Z)/P-18:1(9Z)); PC(22:0/14:0); PC(22:0/14:1(9Z)); PC(22:0/15:0); PC(22:0/16:0); PC(22:0/16:1(9Z)); PC(22:0/18:0); PC(22:0/18:1(11Z)); PC(22:0/18:1(9Z)); PC(22:0/18:2(9Z,12Z)); PC(22:0/18:3(6Z,9Z,12Z)); PC(22:0/18:3(9Z,12Z,15Z)); PC(22:0/18:4(6Z,9Z,12Z,15Z)); PC(22:0/20:0); PC(22:0/20:1(11Z)); PC(22:0/20:2(11Z,14Z)); PC(22:0/20:3(5Z,8Z,11Z)); PC(22:0/20:3(8Z,11Z,14Z)); PC(22:0/20:4(5Z,8Z,11Z,14Z)); PC(22:0/20:4(8Z,11Z,14Z,17Z)); PC(22:0/20:5(5Z,8Z,11Z,14Z,17Z)); PC(22:0/22:0); PC(22:0/22:1(13Z)); PC(22:0/22:2(13Z,16Z)); PC(22:0/22:4(7Z,10Z,13Z,16Z)); PC(22:0/22:5(4Z,7Z,10Z,13Z,16Z)); PC(22:0/22:5(7Z,10Z,13Z,16Z,19Z)); PC(22:0/22:6(4Z,7Z,10Z,13Z,16Z,19Z)); PC(22:0/24:0); PC(22:0/24:1(15Z)); PC(22:0/P-16:0); PC(22:0/P-18:0); PC(22:0/P-18:1(11Z)); PC(22:0/P-18:1(9Z)); PC(22:1(13Z)/14:0); PC(22:1(13Z)/14:1(9Z)); PC(22:1(13Z)/15:0); PC(22:1(13Z)/16:0); PC(22:1(13Z)/16:1(9Z)); PC(22:1(13Z)/18:0); PC(22:1(13Z)/18:1(9Z)); PC(22:1(13Z)/18:2(9Z,12Z)); PC(22:1(13Z)/18:3(6Z,9Z,12Z)); PC(22:1(13Z)/18:3(9Z,12Z,15Z)); PC(22:1(13Z)/18:4(6Z,9Z,12Z,15Z)); PC(22:1(13Z)/20:0); PC(22:1(13Z)/20:1(11Z)); PC(22:1(13Z)/20:2(11Z,14Z)); PC(22:1(13Z)/20:3(5Z,8Z,11Z)); PC(22:1(13Z)/20:3(8Z,11Z,14Z)); PC(22:1(13Z)/20:4(5Z,8Z,11Z,14Z)); PC(22:1(13Z)/20:4(8Z,11Z,14Z,17Z)); PC(22:1(13Z)/20:5(5Z,8Z,11Z,14Z,17Z)); PC(22:1(13Z)/22:0); PC(22:1(13Z)/22:1(13Z)); PC(22:1(13Z)/22:2(13Z,16Z)); PC(22:1(13Z)/22:4(7Z,10Z,13Z,16Z)); PC(22:1(13Z)/22:5(4Z,7Z,10Z,13Z,16Z)); PC(22:1(13Z)/22:5(7Z,10Z,13Z,16Z,19Z)); PC(22:1(13Z)/22:6(4Z,7Z,10Z,13Z,16Z,19Z)); PC(22:1(13Z)/24:0); PC(22:1(13Z)/24:1(15Z)); PC(22:1(13Z)/P-16:0); PC(22:1(13Z)/P-18:0); PC(22:1(13Z)/P-18:1(11Z)); PC(22:1(13Z)/P-18:1(9Z)); PC(22:2(13Z,16Z)/14:0); PC(22:2(13Z,16Z)/14:1(9Z)); PC(22:2(13Z,16Z)/15:0); PC(22:2(13Z,16Z)/16:0); PC(22:2(13Z,16Z)/16:1(9Z)); PC(22:2(13Z,16Z)/18:0); PC(22:2(13Z,16Z)/18:1(11Z)); PC(22:2(13Z,16Z)/18:1(9Z)); PC(22:2(13Z,16Z)/18:2(9Z,12Z)); PC(22:2(13Z,16Z)/18:3(6Z,9Z,12Z)); PC(22:2(13Z,16Z)/18:3(9Z,12Z,15Z)); PC(22:2(13Z,16Z)/18:4(6Z,9Z,12Z,15Z)); PC(22:2(13Z,16Z)/20:0); PC(22:2(13Z,16Z)/20:1(11Z)); PC(22:2(13Z,16Z)/20:2(11Z,14Z)); PC(22:2(13Z,16Z)/20:3(5Z,8Z,11Z)); PC(22:2(13Z,16Z)/20:3(8Z,11Z,14Z)); PC(22:2(13Z,16Z)/20:4(5Z,8Z,11Z,14Z)); PC(22:2(13Z,16Z)/20:4(8Z,11Z,14Z,17Z)); PC(22:2(13Z,16Z)/20:5(5Z,8Z,11Z,14Z,17Z)); PC(22:2(13Z,16Z)/22:0); PC(22:2(13Z,16Z)/22:1(13Z)); PC(22:2(13Z,16Z)/22:2(13Z,16Z)); PC(22:2(13Z,16Z)/22:4(7Z,10Z,13Z,16Z)); PC(22:2(13Z,16Z)/22:5(4Z,7Z,10Z,13Z,16Z)); PC(22:2(13Z,16Z)/22:5(7Z,10Z,13Z,16Z,19Z)); PC(22:2(13Z,16Z)/22:6(4Z,7Z,10Z,13Z,16Z,19Z)); PC(22:2(13Z,16Z)/24:0); PC(22:2(13Z,16Z)/24:1(15Z)); PC(22:2(13Z,16Z)/P-16:0); PC(22:2(13Z,16Z)/P-18:0); PC(22:2(13Z,16Z)/P-18:1(11Z)); PC(22:2(13Z,16Z)/P-18:1(9Z)); PC(22:4(7Z,10Z,13Z,16Z)/14:0); PC(22:4(7Z,10Z,13Z,16Z)/14:1(9Z)); PC(22:4(7Z,10Z,13Z,16Z)/15:0); PC(22:4(7Z,10Z,13Z,16Z)/16:0); PC(22:4(7Z,10Z,13Z,16Z)/16:1(9Z)); PC(22:4(7Z,10Z,13Z,16Z)/18:0); PC(22:4(7Z,10Z,13Z,16Z)/18:1(11Z)); PC(22:4(7Z,10Z,13Z,16Z)/18:1(9Z)); PC(22:4(7Z,10Z,13Z,16Z)/18:2(9Z,12Z)); PC(22:4(7Z,10Z,13Z,16Z)/18:3(6Z,9Z,12Z)); PC(22:4(7Z,10Z,13Z,16Z)/18:3(9Z,12Z,15Z)); PC(22:4(7Z,10Z,13Z,16Z)/18:4(6Z,9Z,12Z,15Z)); PC(22:4(7Z,10Z,13Z,16Z)/20:0); PC(22:4(7Z,10Z,13Z,16Z)/20:1(11Z)); PC(22:4(7Z,10Z,13Z,16Z)/20:2(11Z,14Z)); PC(22:4(7Z,10Z,13Z,16Z)/20:3(5Z,8Z,11Z)); PC(22:4(7Z,10Z,13Z,16Z)/20:3(8Z,11Z,14Z)); PC(22:4(7Z,10Z,13Z,16Z)/20:4(5Z,8Z,11Z,14Z)); PC(22:4(7Z,10Z,13Z,16Z)/20:4(8Z,11Z,14Z,17Z)); PC(22:4(7Z,10Z,13Z,16Z)/20:5(5Z,8Z,11Z,14Z,17Z)); PC(22:4(7Z,10Z,13Z,16Z)/22:0); PC(22:4(7Z,10Z,13Z,16Z)/22:1(13Z)); PC(22:4(7Z,10Z,13Z,16Z)/22:2(13Z,16Z)); PC(22:4(7Z,10Z,13Z,16Z)/22:4(7Z,10Z,13Z,16Z)); PC(22:4(7Z,10Z,13Z,16Z)/22:5(4Z,7Z,10Z,13Z,16Z)); PC(22:4(7Z,10Z,13Z,16Z)/22:5(7Z,10Z,13Z,16Z,19Z)); PC(22:4(7Z,10Z,13Z,16Z)/22:6(4Z,7Z,10Z,13Z,16Z,19Z)); PC(22:4(7Z,10Z,13Z,16Z)/24:0); PC(22:4(7Z,10Z,13Z,16Z)/24:1(15Z)); PC(22:4(7Z,10Z,13Z,16Z)/P-16:0); PC(22:4(7Z,10Z,13Z,16Z)/P-18:0); PC(22:4(7Z,10Z,13Z,16Z)/P-18:1(11Z)); PC(22:4(7Z,10Z,13Z,16Z)/P-18:1(9Z)); PC(22:5(4Z,7Z,10Z,13Z,16Z)/14:0); PC(22:5(4Z,7Z,10Z,13Z,16Z)/14:1(9Z)); PC(22:5(4Z,7Z,10Z,13Z,16Z)/15:0); PC(22:5(4Z,7Z,10Z,13Z,16Z)/16:0); PC(22:5(4Z,7Z,10Z,13Z,16Z)/16:1(9Z)); PC(22:5(4Z,7Z,10Z,13Z,16Z)/18:0); PC(22:5(4Z,7Z,10Z,13Z,16Z)/18:1(11Z)); PC(22:5(4Z,7Z,10Z,13Z,16Z)/18:1(9Z)); PC(22:5(4Z,7Z,10Z,13Z,16Z)/18:2(9Z,12Z)); PC(22:5(4Z,7Z,10Z,13Z,16Z)/18:3(6Z,9Z,12Z)); PC(22:5(4Z,7Z,10Z,13Z,16Z)/18:3(9Z,12Z,15Z)); PC(22:5(4Z,7Z,10Z,13Z,16Z)/18:4(6Z,9Z,12Z,15Z)); PC(22:5(4Z,7Z,10Z,13Z,16Z)/20:0); PC(22:5(4Z,7Z,10Z,13Z,16Z)/20:1(11Z)); PC(22:5(4Z,7Z,10Z,13Z,16Z)/20:2(11Z,14Z)); PC(22:5(4Z,7Z,10Z,13Z,16Z)/20:3(5Z,8Z,11Z)); PC(22:5(4Z,7Z,10Z,13Z,16Z)/20:3(8Z,11Z,14Z)); PC(22:5(4Z,7Z,10Z,13Z,16Z)/20:4(5Z,8Z,11Z,14Z)); PC(22:5(4Z,7Z,10Z,13Z,16Z)/20:4(8Z,11Z,14Z,17Z)); PC(22:5(4Z,7Z,10Z,13Z,16Z)/20:5(5Z,8Z,11Z,14Z,17Z)); PC(22:5(4Z,7Z,10Z,13Z,16Z)/22:0); PC(22:5(4Z,7Z,10Z,13Z,16Z)/22:1(13Z)); PC(22:5(4Z,7Z,10Z,13Z,16Z)/22:2(13Z,16Z)); PC(22:5(4Z,7Z,10Z,13Z,16Z)/22:4(7Z,10Z,13Z,16Z)); PC(22:5(4Z,7Z,10Z,13Z,16Z)/22:5(4Z,7Z,10Z,13Z,16Z)); PC(22:5(4Z,7Z,10Z,13Z,16Z)/22:5(7Z,10Z,13Z,16Z,19Z)); PC(22:5(4Z,7Z,10Z,13Z,16Z)/22:6(4Z,7Z,10Z,13Z,16Z,19Z)); PC(22:5(4Z,7Z,10Z,13Z,16Z)/24:0); PC(22:5(4Z,7Z,10Z,13Z,16Z)/24:1(15Z)); PC(22:5(4Z,7Z,10Z,13Z,16Z)/P-16:0); PC(22:5(4Z,7Z,10Z,13Z,16Z)/P-18:0); PC(22:5(4Z,7Z,10Z,13Z,16Z)/P-18:1(11Z)); PC(22:5(4Z,7Z,10Z,13Z,16Z)/P-18:1(9Z)); PC(22:5(7Z,10Z,13Z,16Z,19Z)/14:0); PC(22:5(7Z,10Z,13Z,16Z,19Z)/14:1(9Z)); PC(22:5(7Z,10Z,13Z,16Z,19Z)/15:0); PC(22:5(7Z,10Z,13Z,16Z,19Z)/16:0); PC(22:5(7Z,10Z,13Z,16Z,19Z)/16:1(9Z)); PC(22:5(7Z,10Z,13Z,16Z,19Z)/18:0); PC(22:5(7Z,10Z,13Z,16Z,19Z)/18:1(11Z)); PC(22:5(7Z,10Z,13Z,16Z,19Z)/18:1(9Z)); PC(22:5(7Z,10Z,13Z,16Z,19Z)/18:2(9Z,12Z)); PC(22:5(7Z,10Z,13Z,16Z,19Z)/18:3(6Z,9Z,12Z)); PC(22:5(7Z,10Z,13Z,16Z,19Z)/18:3(9Z,12Z,15Z)); PC(22:5(7Z,10Z,13Z,16Z,19Z)/18:4(6Z,9Z,12Z,15Z)); PC(22:5(7Z,10Z,13Z,16Z,19Z)/20:0); PC(22:5(7Z,10Z,13Z,16Z,19Z)/20:1(11Z)); PC(22:5(7Z,10Z,13Z,16Z,19Z)/20:2(11Z,14Z)); PC(22:5(7Z,10Z,13Z,16Z,19Z)/20:3(5Z,8Z,11Z)); PC(22:5(7Z,10Z,13Z,16Z,19Z)/20:3(8Z,11Z,14Z)); PC(22:5(7Z,10Z,13Z,16Z,19Z)/20:4(5Z,8Z,11Z,14Z)); PC(22:5(7Z,10Z,13Z,16Z,19Z)/20:4(8Z,11Z,14Z,17Z)); PC(22:5(7Z,10Z,13Z,16Z,19Z)/20:5(5Z,8Z,11Z,14Z,17Z)); PC(22:5(7Z,10Z,13Z,16Z,19Z)/22:0); PC(22:5(7Z,10Z,13Z,16Z,19Z)/22:1(13Z)); PC(22:5(7Z,10Z,13Z,16Z,19Z)/22:2(13Z,16Z)); PC(22:5(7Z,10Z,13Z,16Z,19Z)/22:4(7Z,10Z,13Z,16Z)); PC(22:5(7Z,10Z,13Z,16Z,19Z)/22:5(4Z,7Z,10Z,13Z,16Z)); PC(22:5(7Z,10Z,13Z,16Z,19Z)/22:5(7Z,10Z,13Z,16Z,19Z)); PC(22:5(7Z,10Z,13Z,16Z,19Z)/22:6(4Z,7Z,10Z,13Z,16Z,19Z)); PC(22:5(7Z,10Z,13Z,16Z,19Z)/24:0); PC(22:5(7Z,10Z,13Z,16Z,19Z)/24:1(15Z)); PC(22:5(7Z,10Z,13Z,16Z,19Z)/P-16:0); PC(22:5(7Z,10Z,13Z,16Z,19Z)/P-18:0); PC(22:5(7Z,10Z,13Z,16Z,19Z)/P-18:1(11Z)); PC(22:5(7Z,10Z,13Z,16Z,19Z)/P-18:1(9Z)); PC(22:6(4Z,7Z,10Z,13Z,16Z,19Z)/14:0); PC(22:6(4Z,7Z,10Z,13Z,16Z,19Z)/14:1(9Z)); PC(22:6(4Z,7Z,10Z,13Z,16Z,19Z)/15:0); PC(22:6(4Z,7Z,10Z,13Z,16Z,19Z)/16:0); PC(22:6(4Z,7Z,10Z,13Z,16Z,19Z)/16:1(9Z)); PC(22:6(4Z,7Z,10Z,13Z,16Z,19Z)/18:0); PC(22:6(4Z,7Z,10Z,13Z,16Z,19Z)/18:1(11Z)); PC(22:6(4Z,7Z,10Z,13Z,16Z,19Z)/18:1(9Z)); PC(22:6(4Z,7Z,10Z,13Z,16Z,19Z)/18:2(9Z,12Z)); PC(22:6(4Z,7Z,10Z,13Z,16Z,19Z)/18:3(6Z,9Z,12Z)); PC(22:6(4Z,7Z,10Z,13Z,16Z,19Z)/18:3(9Z,12Z,15Z)); PC(22:6(4Z,7Z,10Z,13Z,16Z,19Z)/18:4(6Z,9Z,12Z,15Z)); PC(22:6(4Z,7Z,10Z,13Z,16Z,19Z)/20:0); PC(22:6(4Z,7Z,10Z,13Z,16Z,19Z)/20:1(11Z)); PC(22:6(4Z,7Z,10Z,13Z,16Z,19Z)/20:2(11Z,14Z)); PC(22:6(4Z,7Z,10Z,13Z,16Z,19Z)/20:3(5Z,8Z,11Z)); PC(22:6(4Z,7Z,10Z,13Z,16Z,19Z)/20:3(8Z,11Z,14Z)); PC(22:6(4Z,7Z,10Z,13Z,16Z,19Z)/20:4(5Z,8Z,11Z,14Z)); PC(22:6(4Z,7Z,10Z,13Z,16Z,19Z)/20:4(8Z,11Z,14Z,17Z)); PC(22:6(4Z,7Z,10Z,13Z,16Z,19Z)/20:5(5Z,8Z,11Z,14Z,17Z)); PC(22:6(4Z,7Z,10Z,13Z,16Z,19Z)/22:0); PC(22:6(4Z,7Z,10Z,13Z,16Z,19Z)/22:1(13Z)); PC(22:6(4Z,7Z,10Z,13Z,16Z,19Z)/22:2(13Z,16Z)); PC(22:6(4Z,7Z,10Z,13Z,16Z,19Z)/22:4(7Z,10Z,13Z,16Z)); PC(22:6(4Z,7Z,10Z,13Z,16Z,19Z)/22:5(4Z,7Z,10Z,13Z,16Z)); PC(22:6(4Z,7Z,10Z,13Z,16Z,19Z)/22:5(7Z,10Z,13Z,16Z,19Z)); PC(22:6(4Z,7Z,10Z,13Z,16Z,19Z)/22:6(4Z,7Z,10Z,13Z,16Z,19Z)); PC(22:6(4Z,7Z,10Z,13Z,16Z,19Z)/24:0); PC(22:6(4Z,7Z,10Z,13Z,16Z,19Z)/24:1(15Z)); PC(22:6(4Z,7Z,10Z,13Z,16Z,19Z)/P-16:0); PC(22:6(4Z,7Z,10Z,13Z,16Z,19Z)/P-18:0); PC(22:6(4Z,7Z,10Z,13Z,16Z,19Z)/P-18:1(11Z)); PC(22:6(4Z,7Z,10Z,13Z,16Z,19Z)/P-18:1(9Z)); PC(24:0/14:0); PC(24:0/14:1(9Z)); PC(24:0/15:0); PC(24:0/16:0); PC(24:0/16:1(9Z)); PC(24:0/18:0); PC(24:0/18:1(11Z)); PC(24:0/18:1(9Z)); PC(24:0/18:2(9Z,12Z)); PC(24:0/18:3(6Z,9Z,12Z)); PC(24:0/18:3(9Z,12Z,15Z)); PC(24:0/18:4(6Z,9Z,12Z,15Z)); PC(24:0/20:0); PC(24:0/20:1(11Z)); PC(24:0/20:2(11Z,14Z)); PC(24:0/20:3(5Z,8Z,11Z)); PC(24:0/20:3(8Z,11Z,14Z)); PC(24:0/20:4(5Z,8Z,11Z,14Z)); PC(24:0/20:4(8Z,11Z,14Z,17Z)); PC(24:0/20:5(5Z,8Z,11Z,14Z,17Z)); PC(24:0/22:0); PC(24:0/22:1(13Z)); PC(24:0/22:2(13Z,16Z)); PC(24:0/22:4(7Z,10Z,13Z,16Z)); PC(24:0/22:5(4Z,7Z,10Z,13Z,16Z)); PC(24:0/22:5(7Z,10Z,13Z,16Z,19Z)); PC(24:0/22:6(4Z,7Z,10Z,13Z,16Z,19Z)); PC(24:0/24:0); PC(24:0/24:1(15Z)); PC(24:0/P-16:0); PC(24:0/P-18:0); PC(24:0/P-18:1(11Z)); PC(24:0/P-18:1(9Z)); PC(24:1(15Z)/14:0); PC(24:1(15Z)/14:1(9Z)); PC(24:1(15Z)/15:0); PC(24:1(15Z)/16:0); PC(24:1(15Z)/16:1(9Z)); PC(24:1(15Z)/18:0); PC(24:1(15Z)/18:1(11Z)); PC(24:1(15Z)/18:1(9Z)); PC(24:1(15Z)/18:2(9Z,12Z)); PC(24:1(15Z)/18:3(6Z,9Z,12Z)); PC(24:1(15Z)/18:3(9Z,12Z,15Z)); PC(24:1(15Z)/18:4(6Z,9Z,12Z,15Z)); PC(24:1(15Z)/20:0); PC(24:1(15Z)/20:1(11Z)); PC(24:1(15Z)/20:2(11Z,14Z)); PC(24:1(15Z)/20:3(5Z,8Z,11Z)); PC(24:1(15Z)/20:3(8Z,11Z,14Z)); PC(24:1(15Z)/20:4(5Z,8Z,11Z,14Z)); PC(24:1(15Z)/20:4(8Z,11Z,14Z,17Z)); PC(24:1(15Z)/20:5(5Z,8Z,11Z,14Z,17Z)); PC(24:1(15Z)/22:0); PC(24:1(15Z)/22:1(13Z)); PC(24:1(15Z)/22:2(13Z,16Z)); PC(24:1(15Z)/22:4(7Z,10Z,13Z,16Z)); PC(24:1(15Z)/22:5(4Z,7Z,10Z,13Z,16Z)); PC(24:1(15Z)/22:5(7Z,10Z,13Z,16Z,19Z)); PC(24:1(15Z)/22:6(4Z,7Z,10Z,13Z,16Z,19Z)); PC(24:1(15Z)/24:0); PC(24:1(15Z)/24:1(15Z)); PC(24:1(15Z)/P-16:0); PC(24:1(15Z)/P-18:0); PC(24:1(15Z)/P-18:1(11Z)); PC(24:1(15Z)/P-18:1(9Z)); PC(O-16:0/18:2(9Z,12Z)); PC(20:3(8Z,11Z,14Z)/20:1(11Z)); PC(22:1(13Z)/18:1(11Z)); PC(P-16:0/14:0); PC(P-16:0/14:1(9Z)); PC(P-16:0/15:0); PC(P-16:0/16:0); PC(P-16:0/16:1(9Z)); PC(P-16:0/18:0); PC(P-16:0/18:1(11Z)); PC(P-16:0/18:1(9Z)); PC(P-16:0/18:2(9Z,12Z)); PC(P-16:0/18:3(6Z,9Z,12Z)); PC(P-16:0/18:3(9Z,12Z,15Z)); PC(P-16:0/18:4(6Z,9Z,12Z,15Z)); PC(P-16:0/20:0); PC(P-16:0/20:1(11Z)); PC(P-16:0/20:2(11Z,14Z)); PC(P-16:0/20:3(5Z,8Z,11Z)); PC(P-16:0/20:3(8Z,11Z,14Z)); PC(P-16:0/20:4(5Z,8Z,11Z,14Z)); PC(P-16:0/20:4(8Z,11Z,14Z,17Z)); PC(P-16:0/20:5(5Z,8Z,11Z,14Z,17Z)); PC(P-16:0/22:0); PC(P-16:0/22:1(13Z)); PC(P-16:0/22:2(13Z,16Z)); PC(P-16:0/22:4(7Z,10Z,13Z,16Z)); PC(P-16:0/22:5(4Z,7Z,10Z,13Z,16Z)); PC(P-16:0/22:5(7Z,10Z,13Z,16Z,19Z)); PC(P-16:0/22:6(4Z,7Z,10Z,13Z,16Z,19Z)); PC(P-16:0/24:0); PC(P-16:0/24:1(15Z)); PC(P-18:0/14:0); PC(P-18:0/14:1(9Z)); PC(P-18:0/15:0); PC(P-18:0/16:0); PC(P-18:0/16:1(9Z)); PC(P-18:0/18:0); PC(P-18:0/18:1(11Z)); PC(P-18:0/18:1(9Z)); PC(P-18:0/18:2(9Z,12Z)); PC(P-18:0/18:3(6Z,9Z,12Z)); PC(P-18:0/18:3(9Z,12Z,15Z)); PC(P-18:0/18:4(6Z,9Z,12Z,15Z)); PC(P-18:0/20:0); PC(P-18:0/20:1(11Z)); PC(P-18:0/20:2(11Z,14Z)); PC(P-18:0/20:3(5Z,8Z,11Z)); PC(P-18:0/20:3(8Z,11Z,14Z)); PC(P-18:0/20:4(5Z,8Z,11Z,14Z)); PC(P-18:0/20:4(8Z,11Z,14Z,17Z)); PC(P-18:0/20:5(5Z,8Z,11Z,14Z,17Z)); PC(P-18:0/22:0); PC(P-18:0/22:1(13Z)); PC(P-18:0/22:2(13Z,16Z)); PC(P-18:0/22:4(7Z,10Z,13Z,16Z)); PC(P-18:0/22:5(4Z,7Z,10Z,13Z,16Z)); PC(P-18:0/22:5(7Z,10Z,13Z,16Z,19Z)); PC(P-18:0/22:6(4Z,7Z,10Z,13Z,16Z,19Z)); PC(P-18:0/24:0); PC(P-18:0/24:1(15Z)); PC(P-18:1(11Z)/14:0); PC(P-18:1(11Z)/14:1(9Z)); PC(P-18:1(11Z)/15:0); PC(P-18:1(11Z)/16:0); PC(P-18:1(11Z)/16:1(9Z)); PC(P-18:1(11Z)/18:0); PC(P-18:1(11Z)/18:1(11Z)); PC(P-18:1(11Z)/18:1(9Z)); PC(P-18:1(11Z)/18:2(9Z,12Z)); PC(P-18:1(11Z)/18:3(6Z,9Z,12Z)); PC(P-18:1(11Z)/18:3(9Z,12Z,15Z)); PC(P-18:1(11Z)/18:4(6Z,9Z,12Z,15Z)); PC(P-18:1(11Z)/20:0); PC(P-18:1(11Z)/20:1(11Z)); PC(P-18:1(11Z)/20:2(11Z,14Z)); PC(P-18:1(11Z)/20:3(5Z,8Z,11Z)); PC(P-18:1(11Z)/20:3(8Z,11Z,14Z)); PC(P-18:1(11Z)/20:4(5Z,8Z,11Z,14Z)); PC(P-18:1(11Z)/20:4(8Z,11Z,14Z,17Z)); PC(P-18:1(11Z)/20:5(5Z,8Z,11Z,14Z,17Z)); PC(P-18:1(11Z)/22:0); PC(P-18:1(11Z)/22:1(13Z)); PC(P-18:1(11Z)/22:2(13Z,16Z)); PC(P-18:1(11Z)/22:4(7Z,10Z,13Z,16Z)); PC(P-18:1(11Z)/22:5(4Z,7Z,10Z,13Z,16Z)); PC(P-18:1(11Z)/22:5(7Z,10Z,13Z,16Z,19Z)); PC(P-18:1(11Z)/22:6(4Z,7Z,10Z,13Z,16Z,19Z)); PC(P-18:1(11Z)/24:0); PC(P-18:1(11Z)/24:1(15Z)); PC(P-18:1(9Z)/14:0); PC(P-18:1(9Z)/14:1(9Z)); PC(P-18:1(9Z)/15:0); PC(P-18:1(9Z)/16:0); PC(P-18:1(9Z)/16:1(9Z)); PC(P-18:1(9Z)/18:0); PC(P-18:1(9Z)/18:1(11Z)); PC(P-18:1(9Z)/18:1(9Z)); PC(P-18:1(9Z)/18:2(9Z,12Z)); PC(P-18:1(9Z)/18:3(6Z,9Z,12Z)); PC(P-18:1(9Z)/18:3(9Z,12Z,15Z)); PC(P-18:1(9Z)/18:4(6Z,9Z,12Z,15Z)); PC(P-18:1(9Z)/20:0); PC(P-18:1(9Z)/20:1(11Z)); PC(P-18:1(9Z)/20:2(11Z,14Z)); PC(P-18:1(9Z)/20:3(5Z,8Z,11Z)); PC(P-18:1(9Z)/20:3(8Z,11Z,14Z)); PC(P-18:1(9Z)/20:4(5Z,8Z,11Z,14Z)); PC(P-18:1(9Z)/20:4(8Z,11Z,14Z,17Z)); PC(P-18:1(9Z)/20:5(5Z,8Z,11Z,14Z,17Z)); PC(P-18:1(9Z)/22:0); PC(P-18:1(9Z)/22:1(13Z)); PC(P-18:1(9Z)/22:2(13Z,16Z)); PC(P-18:1(9Z)/22:4(7Z,10Z,13Z,16Z)); PC(P-18:1(9Z)/22:5(4Z,7Z,10Z,13Z,16Z)); PC(P-18:1(9Z)/22:5(7Z,10Z,13Z,16Z,19Z)); PC(P-18:1(9Z)/22:6(4Z,7Z,10Z,13Z,16Z,19Z)); PC(P-18:1(9Z)/24:0); PC(P-18:1(9Z)/24:1(15Z)); PC(18:1(9Z)e/2:0); PC(14:0/18:1(12Z)-2OH(9,10)); PC(14:0/18:1(12Z)-O(9S,10R)); PC(14:0/18:1(9Z)-O(12,13)); PC(14:0/18:2(10E,12Z)+=O(9)); PC(14:0/18:2(9Z,11E)+=O(13)); PC(14:0/18:3(10,12,15)-OH(9)); PC(14:0/18:3(9,11,15)-OH(13)); PC(14:0/20:3(5Z,11Z,14Z)-O(8,9)); PC(14:0/20:3(5Z,8Z,11Z)-O(14R,15S)); PC(14:0/20:3(5Z,8Z,14Z)-O(11S,12R)); PC(14:0/20:3(6,8,11)-OH(5)); PC(14:0/20:3(8Z,11Z,14Z)-2OH(5,6)); PC(14:0/20:3(8Z,11Z,14Z)-O(5,6)); PC(14:0/20:4(5E,8Z,12Z,14Z)-OH(11R)); PC(14:0/20:4(5Z,7E,11Z,14Z)-OH(9)); PC(14:0/20:4(5Z,8Z,10E,14Z)-OH(12S)); PC(14:0/20:4(5Z,8Z,11Z,13E)+=O(15)); PC(14:0/20:4(5Z,8Z,11Z,13E)-OH(15S)); PC(14:0/20:4(5Z,8Z,11Z,14Z)-OH(16R)); PC(14:0/20:4(5Z,8Z,11Z,14Z)-OH(17)); PC(14:0/20:4(5Z,8Z,11Z,14Z)-OH(18R)); PC(14:0/20:4(5Z,8Z,11Z,14Z)-OH(19S)); PC(14:0/20:4(5Z,8Z,11Z,14Z)-OH(20)); PC(14:0/20:4(6E,8Z,11Z,13E)-2OH(5S,15S)); PC(14:0/20:4(6E,8Z,11Z,14Z)+=O(5))